One subsystem of Clostridium_tetani_E88_SEED_model (yw595/SEED), a genome-scale metabolic model of Clostridium tetani E88: 6 reactions and 5 genes.

reaction | equation | compartment | EC | gene rule | PMID
Nicotinate D-ribonucleotide:pyrophosphate phosphoribosyltransferase | PPi + Nicotinate ribonucleotide <-> H+ + PRPP + Niacin | cytosol | 2.4.2.11 | peg.855 | -
ATP:NAD+ 2'-phosphotransferase | ATP + NAD <-> NADP + ADP | cytosol | 2.7.1.23 | peg.1405 | -
ATP:nicotinamide-nucleotide adenylyltransferase | ATP + Nicotinate ribonucleotide <-> PPi + Deamido-NAD | cytosol | 2.7.7.18 | peg.1841 | -
Deamino-NAD+:ammonia ligase (AMP-forming) | ATP + NH3 + Deamido-NAD -> NAD + PPi + AMP | cytosol | 6.3.1.5, 6.3.5.1 | peg.569 | -
Deamido-NAD+:L-glutamine amido-ligase (AMP-forming) | H2O + ATP + L-Glutamine + Deamido-NAD -> NAD + PPi + AMP + L-Glutamate | cytosol | 6.3.5.1 | peg.569 | -
Nicotinamide amidohydrolase | H2O + Nicotinamide -> NH3 + Niacin | cytosol | 3.5.1.19, 3.5.1.4 | peg.588 | -

Genes: peg.855, peg.569, peg.1405, peg.1841, peg.588

Subsystem: NAD and NADP cofactor biosynthesis global